Path2Models BMID000000141822: Caprolactam degradation
Organism: Delftia acidovorans (strain DSM 14801 / SPH-1)
4 reactions and 10 genes.
The model assigns no subsystems; reactions are grouped by the KEGG pathway of their KEGG reaction, so a group may be only a fragment of its pathway. Arrows are two-way because the pipeline did not curate directions.

1. (S)-3-hydroxyacyl-CoA:NAD+ oxidoreductase (MNXR60328_i), EC 1.1.1.157, 1.1.1.35
   H(+) + NADH(2-) + 3-oxoadipyl-CoA(5-) <=> 3-hydroxyadipyl-CoA + NAD(+)  (intracellular)
   Genes: DACI_RS06070 or DACI_RS16560 or DACI_RS30135 or MetaCyc_GHK3_3337_MONOMER
   KEGG R06941

2. (3S)-3-hydroxyacyl-CoA hydro-lyase (MNXR60329_i), EC 4.2.1.17
   H2O + 2,3-didehydroadipoyl-CoA <=> 3-hydroxyadipyl-CoA  (intracellular)
   Genes: DACI_RS07675
   KEGG R06942

3. R06943 (MNXR60330_i), EC 1.3.99.-
   FAD + cis-3,4-dehydroadipyl-CoA <=> FADH2 + 2,3-didehydroadipoyl-CoA  (intracellular)
   Genes: DACI_RS00875 or DACI_RS05905
   KEGG R06943

4. epsilon-Caprolactone lactonohydrolase (MNXR15422_i), EC 3.1.1.-, 3.1.1.17
   H2O + hexano-6-lactone <=> H(+) + 6-hydroxyhexanoate  (intracellular)
   Genes: DACI_RS01285 or DACI_RS11410 or DACI_RS21545
   KEGG R03751

Genes: DACI_RS07675, DACI_RS06070, DACI_RS16560, DACI_RS30135, MetaCyc_GHK3_3337_MONOMER, DACI_RS00875, DACI_RS05905, DACI_RS01285, DACI_RS11410, DACI_RS21545